Histidine Biosynthesis (SMP0644364)

Organism: Desulfovibrio sp. 3_1_syn3
Category: Metabolite Pathway / Metabolic
Propagated by homology from SMP0000830

Description
Histidine biosynthesis starts with a product of PRPP biosynthesis pathway, phosphoribosyl pyrophosphate which interacts with a hydrogen ion through an ATP phosphoribosyltransferase resulting in an pyrophosphate and a phosphoribosyl-ATP. The phosphoribosyl-ATP interacts with water through a phosphoribosyl-AMP cyclohydrolase / phosphoribosyl-ATP pyrophosphatase resulting in the release of pyrophosphate, hydrogen ion and a phosphoribosyl-AMP. The same enzyme proceeds to interact with phosphoribosyl-AMP and water resulting in a 1-(5'-Phosphoribosyl)-5-amino-4-imidazolecarboxamide. The product is then isomerized by a N-(5'-phospho-L-ribosyl-formimino)-5-amino-1-(5'-phosphoribosyl)-4-imidazolecarboxamide isomerase resulting in a PhosphoribosylformiminoAICAR-phosphate, which reacts with L-glutamine through an imidazole glycerol phosphate synthase resulting in a L-glutamic acid, hydrogen ion, 5-aminoimidazole-4-carboxamide and a D-erythro-imidazole-glycerol-phosphate. D-erythro-imidazole-glycerol-phosphate reacts with a imidazoleglycerol-phosphate dehydratase / histidinol-phosphatase, dehydrating the compound and resulting in a imidazole acetol-phosphate. Next, imidazole acetol-phosphate reacts with L-glutamic acid through a histidinol-phosphate aminotransferase, releasing oxoglutaric acid and L-histidinol-phosphate. The latter compound interacts with water and a imidazoleglycerol-phosphate dehydratase / histidinol-phosphatase resulting in L-histidinol and phosphate. L-histidinol interacts with a NAD-driven histidinol dehydrogenase resulting in a Histidinal. Histidinal in turn reacts with water in a NAD driven histidinal dehydrogenase resulting in L-Histidine. L-Histidine then represses ATP phosphoribosyltransferase, regulation its own biosynthesis.